AGORA2 Staphylococcus aureus M1462: Glycerophospholipid metabolism
Organism: Staphylococcus aureus M1462
161 reactions and 23 genes.

reaction | equation | compartment | EC | gene rule | PMID
AIHPDCOATA: 14-methyl-hexa-decanoyl-ACP[acyl-carrier-protein] transferase | 14-methyl-hexa-decanoyl-ACP + CoA ⇌ acyl carrier protein + fa12coa,Anteiso-C17:0 CoA Anteisoheptadecanoyl-CoA | cytosol | 2.3.1.180 | U99_RS10895 | -
2MBCOATA: 2-methylbutanoyl-CoA[acyl-carrier-protein] transferase | 2-methylbutanoyl-CoA(4-) + acyl carrier protein ⇌ 2-methylbutanoyl-ACP,2-methylbutyryl-ACP + CoA | cytosol | 2.3.1.180 | U99_RS10895 | -
AIPDCOATA: 12-methyl-tetra-decanoyl-ACP[acyl-carrier-protein] transferase | 12-methyl-tetra-decanoyl-ACP + CoA ⇌ acyl carrier protein + fa4coa,Anteiso-C15:0 CoA Anteisopentadecanoyl-CoA | cytosol | 2.3.1.180 | U99_RS10895 | -
IBCOATA: 2-methylpropionyl-CoA[acyl-carrier-protein] transferase | acyl carrier protein + isobutyryl-CoA(4-) ⇌ 2-methylpropionyl-ACP,isobutyryl-ACP + CoA | cytosol | 2.3.1.180 | U99_RS10895 | -
IHDCOATA: 14-methyl-pentadecanoyl-ACP[acyl-carrier-protein] transferase | 14-methyl-pentadecanoyl-ACP + CoA ⇌ acyl carrier protein + fa6coa,Iso-C16:0 CoA Isohexadecanoyl-CoA | cytosol | 2.3.1.180 | U99_RS10895 | -
IHPDCOATA: 15-methyl-hexa-decanoyl-ACP[acyl-carrier-protein] transferase | 15-methyl-hexa-decanoyl-ACP + CoA ⇌ acyl carrier protein + fa11coa, Iso-C17:0 CoA Isoheptadecanoyl-CoA | cytosol | 2.3.1.180 | U99_RS10895 | -
IPDCOATA: 13-methyl-tetra-decanoyl-ACP[acyl-carrier-protein] transferase | 13-methyl-tetra-decanoyl-ACP + CoA ⇌ acyl carrier protein + fa3coa,Iso-C15:0 CoA Isopentadecanoyl-CoA | cytosol | 2.3.1.180 | U99_RS10895 | -
ITDCOATA: 12-methyl-tridecanoyl-ACP[acyl-carrier-protein] transferase | 12-methyl-tridecanoyl-ACP + CoA ⇌ acyl carrier protein + fa1coa,Iso-C14:0 CoA Isotetradecanoyl-CoA | cytosol | 2.3.1.180 | U99_RS10895 | -
IVCOATA: 3-methylbutanoyl-CoA[acyl-carrier-protein] transferase | acyl carrier protein + Isovaleryl-CoA ⇌ 3-methylbutanoyl-ACP,isovaleryl-ACP + CoA | cytosol | 2.3.1.180 | U99_RS10895 | -
PMTCOATA: hexadecanoyl-ACP[acyl-carrier-protein] transferase | CoA + Palmitoyl-ACP (n-C16:0ACP) ⇌ acyl carrier protein + Palmitoyl-CoA (n-C16:0CoA) | cytosol | 2.3.1.180 | U99_RS10895 | -
STCOATA: stearyl-ACP[acyl-carrier-protein] transferase | CoA + Octadecanoyl-ACP (n-C18:0ACP) ⇌ acyl carrier protein + Stearoyl-CoA (n-C18:0CoA) | cytosol | 2.3.1.180 | U99_RS10895 | -
TDCOATA: tetradecanoyl-ACP[acyl-carrier-protein] transferase | CoA + Myristoyl-ACP (n-C14:0ACP) ⇌ acyl carrier protein + Tetradecanoyl-CoA (n-C14:0CoA) | cytosol | 2.3.1.180 | U99_RS10895 | -
ACOAAGPAT140: myristoyl-1-acylglycerol-3-phosphate O-acyltransferase | 1-tetradecanoyl-sn-glycerol 3-phosphate + Tetradecanoyl-CoA (n-C14:0CoA) → CoA + 1,2-ditetradecanoyl-sn-glycerol 3-phosphate | cytosol | 2.3.1.51 | U99_RS12825 | -
DASYN140: CDP-diacylglycerol synthetase (n-C14:0) | CTP + H+ + 1,2-ditetradecanoyl-sn-glycerol 3-phosphate → CDP-1,2-ditetradecanoylglycerol + Diphosphate | cytosol | 2.7.7.41 | U99_RS10730 | -
PGSA140: Phosphatidylglycerol synthase (n-C14:0) | CDP-1,2-ditetradecanoylglycerol + Glycerol 3-phosphate → CMP + H+ + Phosphatidylglycerophosphate (ditetradecanoyl, n-C14:0) | cytosol | 2.7.8.5 | U99_RS10620 | -
ACOAAGPAT180: stearoyl-1-acylglycerol-3-phosphate O-acyltransferase | 1-octadecanoyl-sn-glycerol 3-phosphate + Stearoyl-CoA (n-C18:0CoA) → CoA + 1,2-dioctadecanoyl-sn-glycerol 3-phosphate | cytosol | 2.3.1.51 | U99_RS12825 | -
DASYN180: CDP-diacylglycerol synthetase (n-C18:0) | CTP + H+ + 1,2-dioctadecanoyl-sn-glycerol 3-phosphate → CDP-1,2-dioctadecanoylglycerol + Diphosphate | cytosol | 2.7.7.41 | U99_RS10730 | -
PGSA180: Phosphatidylglycerol synthase (n-C18:0) | CDP-1,2-dioctadecanoylglycerol + Glycerol 3-phosphate → CMP + H+ + Phosphatidylglycerophosphate (dioctadecanoyl, n-C18:0) | cytosol | 2.7.8.5 | U99_RS10620 | -
PGPP180: phosphatidylglycerol phosphate phosphatase (n-C18:0) | H2O + Phosphatidylglycerophosphate (dioctadecanoyl, n-C18:0) → Phosphatidylglycerol (dioctadecanoyl, n-C18:0) + phosphate | cytosol | 3.1.3.27 | - | -
CLPNS180: stearoyl-cardiolipin synthase | 2 Phosphatidylglycerol (dioctadecanoyl, n-C18:0) ⇌ cardiolipin (tetraoctadecanoyl, n-C18:0) + Glycerol | cytosol | 2.7.8.- | U99_RS10430 or U99_RS14415 | -
CLPNS140: myristoyl-cardiolipin synthase | 2 Phosphatidylglycerol (ditetradecanoyl, n-C14:0) ⇌ cardiolipin (tetratetradecanoyl, n-C14:0) + Glycerol | cytosol | 2.7.8.- | U99_RS10430 or U99_RS14415 | -
CLPNS160: palmitoyl-cardiolipin synthase | 2 Phosphatidylglycerol (dihexadecanoyl, n-C16:0) ⇌ cardiolipin (tetrahexadecanoyl, n-C16:0) + Glycerol | cytosol | 2.7.8.- | U99_RS10430 or U99_RS14415 | -
CLPNSAI15: anteisopentadecanoyl-cardiolipin synthase | 2 Phosphatidylglycerol (12-methyl-tetradecanoyl, anteiso-C15) ⇌ cardiolipin (12-methyl-tetradecanoyl, anteiso-C15) + Glycerol | cytosol | 2.7.8.- | U99_RS10430 or U99_RS14415 | -
CLPNSAI17: anteisoheptadecanoyl-cardiolipin synthase | 2 Phosphatidylglycerol (14-methyl-hexadecanoyl, anteiso-C17) ⇌ cardiolipin (14-methyl-hexadecanoyl, anteiso-C17) + Glycerol | cytosol | 2.7.8.- | U99_RS14415 or U99_RS10430 | -
CLPNSI14: isotetradecanoyl-cardiolipin synthase | 2 Phosphatidylglycerol (12-methyltridecanoyl, iso-C14) ⇌ cardiolipin (12-methyl-tridecanoyl, iso-C14) + Glycerol | cytosol | 2.7.8.- | U99_RS10430 or U99_RS14415 | -
CLPNSI15: isopentadecanoyl-cardiolipin synthase | 2 Phosphatidylglycerol (13-methyltetradecanoyl, iso-C15) ⇌ cardiolipin (13-methyl-tetradecanoyl, iso-C15) + Glycerol | cytosol | 2.7.8.- | U99_RS10430 or U99_RS14415 | -
CLPNSI16: isohexadecanoyl-cardiolipin synthase | 2 Phosphatidylglycerol (14-methylpentadecanoyl, iso-C16) ⇌ cardiolipin (14-methyl-pentadecanoyl, iso-C16) + Glycerol | cytosol | 2.7.8.- | U99_RS10430 or U99_RS14415 | -
CLPNSI17: isoheptadecanoyl-cardiolipin synthase | 2 Phosphatidylglycerol (15-methyl-hexadecanoyl, iso-C17) ⇌ cardiolipin (15-methyl-hexadecanoyl, iso-C17) + Glycerol | cytosol | 2.7.8.- | U99_RS10430 or U99_RS14415 | -
GLYK: Glycerol Kinase | ATP + Glycerol → ADP + Glycerol 3-phosphate + H+ | cytosol | 2.7.1.30 | U99_RS10540 | -
G3PAT120: glycerol-3-phosphate acyltransferase (C12:0) | Dodecanoyl-ACP (n-C12:0ACP) + Glycerol 3-phosphate → 1-acyl-sn-glycerol 3-phosphate(2-) + acyl carrier protein | cytosol | 2.3.1.15 | U99_RS10260 and U99_RS10900 | -
AGPAT120: 1-tetradecanoyl-sn-glycerol 3-phosphate O-acyltransferase (n-C12:0) | 1-acyl-sn-glycerol 3-phosphate(2-) + Dodecanoyl-ACP (n-C12:0ACP) → acyl carrier protein + 1,2-didodecanoyl-sn-glycerol 3-phosphate | cytosol | 2.3.1.51 | U99_RS12825 | -
DASYN120: CDP-diacylglycerol synthetase (n-C12:0) | CTP + H+ + 1,2-didodecanoyl-sn-glycerol 3-phosphate → CDP-1,2-didodecanoylglycerol + Diphosphate | cytosol | 2.7.7.41 | U99_RS10730 | -
PGSA120: Phosphatidylglycerol synthase (n-C12:0) | CDP-1,2-didodecanoylglycerol + Glycerol 3-phosphate → CMP + H+ + Phosphatidylglycerophosphate (didodecanoyl, n-C12:0) | cytosol | 2.7.8.5 | U99_RS10620 | -
LPLIPAL1A120: Lysophospholipase L1 (2-acylglycerophosphotidate, n-C12:0) | 1-acyl-sn-glycerol 3-phosphate(2-) + H2O → laurate + Glycerol 3-phosphate + H+ | cytosol | 3.1.1.5 | U99_RS13015 or U99_RS10530 | -
G3PAT140: glycerol-3-phosphate acyltransferase (C14:0) | Glycerol 3-phosphate + Myristoyl-ACP (n-C14:0ACP) → 1-tetradecanoyl-sn-glycerol 3-phosphate + acyl carrier protein | cytosol | 2.3.1.15 | U99_RS10260 and U99_RS10900 | -
AGPAT140: 1-tetradecanoyl-sn-glycerol 3-phosphate O-acyltransferase (n-C14:0) | 1-tetradecanoyl-sn-glycerol 3-phosphate + Myristoyl-ACP (n-C14:0ACP) → acyl carrier protein + 1,2-ditetradecanoyl-sn-glycerol 3-phosphate | cytosol | 2.3.1.51 | U99_RS12825 | -
LPLIPAL1A140: Lysophospholipase L1 (2-acylglycerophosphotidate, n-C14:0) | 1-tetradecanoyl-sn-glycerol 3-phosphate + H2O → Glycerol 3-phosphate + H+ + tetradecanoate (n-C14:0) | cytosol | 3.1.1.5 | U99_RS10530 or U99_RS13015 | -
G3PAT141: glycerol-3-phosphate acyltransferase (C14:1) | Glycerol 3-phosphate + cis-tetradec-7-enoyl-[acyl-carrier protein] (n-C14:1) → 1-tetradec-7-enoyl-sn-glycerol 3-phosphate + acyl carrier protein | cytosol | 2.3.1.15 | U99_RS10260 and U99_RS10900 | -
AGPAT141: 1-tetradec-7-enoyl-sn-glycerol 3-phosphate O-acyltransferase (n-C14:1) | 1-tetradec-7-enoyl-sn-glycerol 3-phosphate + cis-tetradec-7-enoyl-[acyl-carrier protein] (n-C14:1) → acyl carrier protein + 1,2-ditetradec-7-enoyl-sn-glycerol 3-phosphate | cytosol | 2.3.1.51 | U99_RS12825 | -
DASYN141: CDP-diacylglycerol synthetase (n-C14:1) | CTP + H+ + 1,2-ditetradec-7-enoyl-sn-glycerol 3-phosphate → CDP-1,2-ditetradec-7-enoylglycerol + Diphosphate | cytosol | 2.7.7.41 | U99_RS10730 | -
PGSA141: Phosphatidylglycerol synthase (n-C14:1) | CDP-1,2-ditetradec-7-enoylglycerol + Glycerol 3-phosphate → CMP + H+ + Phosphatidylglycerophosphate (ditetradec-7-enoyl, n-C14:1) | cytosol | 2.7.8.5 | U99_RS10620 | -
LPLIPAL1A141: Lysophospholipase L1 (2-acylglycerophosphotidate, n-C14:1) | 1-tetradec-7-enoyl-sn-glycerol 3-phosphate + H2O → Glycerol 3-phosphate + H+ + tetradecenoate (n-C14:1) | cytosol | 3.1.1.5 | U99_RS10530 or U99_RS13015 | -
G3PAT160: glycerol-3-phosphate acyltransferase (C16:0) | Glycerol 3-phosphate + Palmitoyl-ACP (n-C16:0ACP) → 1-hexadecanoyl-sn-glycerol 3-phosphate + acyl carrier protein | cytosol | 2.3.1.15 | U99_RS10260 and U99_RS10900 | -
ACOAAGPAT160: palmitoyl-1-acylglycerol-3-phosphate O-acyltransferase | 1-hexadecanoyl-sn-glycerol 3-phosphate + Palmitoyl-CoA (n-C16:0CoA) → CoA + 1,2-dihexadecanoyl-sn-glycerol 3-phosphate | cytosol | 2.3.1.51 | U99_RS12825 | -
DASYN160: CDP-diacylglycerol synthetase (n-C16:0) | CTP + H+ + 1,2-dihexadecanoyl-sn-glycerol 3-phosphate → CDP-1,2-dihexadecanoylglycerol + Diphosphate | cytosol | 2.7.7.41 | U99_RS10730 | -
PGSA160: Phosphatidylglycerol synthase (n-C16:0) | CDP-1,2-dihexadecanoylglycerol + Glycerol 3-phosphate → CMP + H+ + Phosphatidylglycerophosphate (dihexadecanoyl, n-C16:0) | cytosol | 2.7.8.5 | U99_RS10620 | -
AGPAT160: 1-hexadecanoyl-sn-glycerol 3-phosphate O-acyltransferase (n-C16:0) | 1-hexadecanoyl-sn-glycerol 3-phosphate + Palmitoyl-ACP (n-C16:0ACP) → acyl carrier protein + 1,2-dihexadecanoyl-sn-glycerol 3-phosphate | cytosol | 2.3.1.51 | U99_RS12825 | -
LPLIPAL1A160: Lysophospholipase L1 (2-acylglycerophosphotidate, n-C16:0) | 1-hexadecanoyl-sn-glycerol 3-phosphate + H2O → Glycerol 3-phosphate + H+ + Hexadecanoate (n-C16:0) | cytosol | 3.1.1.5 | U99_RS10530 or U99_RS13015 | -
G3PAT161: glycerol-3-phosphate acyltransferase (C16:1) | Glycerol 3-phosphate + cis-hexadec-9-enoyl-[acyl-carrier protein] (n-C16:1) → 1-hexadec-9-enoyl-sn-glycerol 3-phosphate + acyl carrier protein | cytosol | 2.3.1.15 | U99_RS10260 and U99_RS10900 | -
AGPAT161: 1-hexadec-7-enoyl-sn-glycerol 3-phosphate O-acyltransferase (n-C16:1) | 1-hexadec-9-enoyl-sn-glycerol 3-phosphate + cis-hexadec-9-enoyl-[acyl-carrier protein] (n-C16:1) → acyl carrier protein + 1,2-dihexadec-9-enoyl-sn-glycerol 3-phosphate | cytosol | 2.3.1.51 | U99_RS12825 | -
DASYN161: CDP-diacylglycerol synthetase (n-C16:1) | CTP + H+ + 1,2-dihexadec-9-enoyl-sn-glycerol 3-phosphate → CDP-1,2-dihexadec-9-enoylglycerol + Diphosphate | cytosol | 2.7.7.41 | U99_RS10730 | -
PGSA161: Phosphatidylglycerol synthase (n-C16:1) | CDP-1,2-dihexadec-9-enoylglycerol + Glycerol 3-phosphate → CMP + H+ + Phosphatidylglycerophosphate (dihexadec-9-enoyl, n-C16:1) | cytosol | 2.7.8.5 | U99_RS10620 | -
LPLIPAL1A161: Lysophospholipase L1 (2-acylglycerophosphotidate, n-C16:1) | 1-hexadec-9-enoyl-sn-glycerol 3-phosphate + H2O → Glycerol 3-phosphate + H+ + Hexadecenoate (n-C16:1) | cytosol | 3.1.1.5 | U99_RS10530 or U99_RS13015 | -
G3PAT180: glycerol-3-phosphate acyltransferase (C18:0) | Glycerol 3-phosphate + Octadecanoyl-ACP (n-C18:0ACP) → 1-octadecanoyl-sn-glycerol 3-phosphate + acyl carrier protein | cytosol | 2.3.1.15 | U99_RS10260 and U99_RS10900 | -
AGPAT180: 1-octadecanoyl-sn-glycerol 3-phosphate O-acyltransferase (n-C18:0) | 1-octadecanoyl-sn-glycerol 3-phosphate + Octadecanoyl-ACP (n-C18:0ACP) → acyl carrier protein + 1,2-dioctadecanoyl-sn-glycerol 3-phosphate | cytosol | 2.3.1.51 | U99_RS12825 | -
PAPA180: Phosphatidate phosphatase (n-C18:0) | H2O + 1,2-dioctadecanoyl-sn-glycerol 3-phosphate → 1,2-Diacyl-sn-glycerol (dioctadecanoyl, n-C18:0) + phosphate | cytosol | 3.1.3.4 | - | -
DAGK180: diacylglycerol kinase (n-C18:0) | 1,2-Diacyl-sn-glycerol (dioctadecanoyl, n-C18:0) + ATP → ADP + H+ + 1,2-dioctadecanoyl-sn-glycerol 3-phosphate | cytosol | 2.7.1.107 | U99_RS12100 | -
LPLIPAL1A180: Lysophospholipase L1 (2-acylglycerophosphotidate, n-C18:0) | 1-octadecanoyl-sn-glycerol 3-phosphate + H2O → Glycerol 3-phosphate + H+ + octadecanoate (n-C18:0) | cytosol | 3.1.1.5 | U99_RS13015 or U99_RS10530 | -
G3PAT181: glycerol-3-phosphate acyltransferase (C18:1) | Glycerol 3-phosphate + cis-octadec-11-enoyl-[acyl-carrier protein] (n-C18:1) → 1-octadec-11-enoyl-sn-glycerol 3-phosphate + acyl carrier protein | cytosol | 2.3.1.15 | U99_RS10260 and U99_RS10900 | -
AGPAT181: 1-octadec-7-enoyl-sn-glycerol 3-phosphate O-acyltransferase (n-C18:1) | 1-octadec-11-enoyl-sn-glycerol 3-phosphate + cis-octadec-11-enoyl-[acyl-carrier protein] (n-C18:1) → acyl carrier protein + 1,2-dioctadec-11-enoyl-sn-glycerol 3-phosphate | cytosol | 2.3.1.51 | U99_RS12825 | -
DASYN181: CDP-diacylglycerol synthetase (n-C18:1) | CTP + H+ + 1,2-dioctadec-11-enoyl-sn-glycerol 3-phosphate → CDP-1,2-dioctadec-11-enoylglycerol + Diphosphate | cytosol | 2.7.7.41 | U99_RS10730 | -
PGSA181: Phosphatidylglycerol synthase (n-C18:1) | CDP-1,2-dioctadec-11-enoylglycerol + Glycerol 3-phosphate → CMP + H+ + Phosphatidylglycerophosphate (dioctadec-11-enoyl, n-C18:1) | cytosol | 2.7.8.5 | U99_RS10620 | -
LPLIPAL1A181: Lysophospholipase L1 (2-acylglycerophosphotidate, n-C18:1) | 1-octadec-11-enoyl-sn-glycerol 3-phosphate + H2O → Glycerol 3-phosphate + H+ + octadecenoate (n-C18:1) | cytosol | 3.1.1.5 | U99_RS13015 or U99_RS10530 | -
G3PATAI15: anteisopentadecanoyl-glycerol-3-phosphate O-acyltransferase | fa4coa,Anteiso-C15:0 CoA Anteisopentadecanoyl-CoA + Glycerol 3-phosphate + H+ → 1-anteisopentadecanoyl-sn-glycerol 3-phosphate (12-methyl-tetradecanoyl, anteiso-C15) + CoA | cytosol | 2.3.1.15 | U99_RS10900 and U99_RS10260 | -
ACOAAGPATAI15: anteisopentadecanoyl-1-acylglycerol-3-phosphate O-acyltransferase | 1-anteisopentadecanoyl-sn-glycerol 3-phosphate (12-methyl-tetradecanoyl, anteiso-C15) + fa4coa,Anteiso-C15:0 CoA Anteisopentadecanoyl-CoA → CoA + H+ + 1,2-dianteisopentadecanoyl-sn-glycerol 3-phosphate (12-methyl-tetradecanoyl, anteiso-C15) | cytosol | 2.3.1.51 | U99_RS12825 | -
DASYNAI15: anteisopentadecanoyl-phosphatidate cytidylyltransferase | CTP + H+ + 1,2-dianteisopentadecanoyl-sn-glycerol 3-phosphate (12-methyl-tetradecanoyl, anteiso-C15) → CDP-1,2-dianteisopentadecanoylglycerol (12-methyl-tetradecanoyl, anteiso-C15) + Diphosphate | cytosol | 2.7.7.41 | U99_RS10730 | -
PGSAAI15: anteisopentadecanoyl-CDPdiacylglycerolsn-glycerol-3-phosphate 3-phosphatidyltransferase | CDP-1,2-dianteisopentadecanoylglycerol (12-methyl-tetradecanoyl, anteiso-C15) + Glycerol 3-phosphate → CMP + H+ + Phosphatidylglycerophosphate (12-methyl-tetradecanoyl, anteiso-C15) | cytosol | 2.7.8.5 | U99_RS10620 | -
G3PATAI17: anteisoheptadecanoyl-glycerol-3-phosphate O-acyltransferase | fa12coa,Anteiso-C17:0 CoA Anteisoheptadecanoyl-CoA + Glycerol 3-phosphate → 1-anteisoheptadecanoyl-sn-glycerol 3-phosphate (14-methyl-hexadecanoyl, anteiso-C17) + CoA | cytosol | 2.3.1.15 | U99_RS10260 and U99_RS10900 | -
ACOAAGPATAI17: anteisoheptadecanoyl-1-acylglycerol-3-phosphate O-acyltransferase | 1-anteisoheptadecanoyl-sn-glycerol 3-phosphate (14-methyl-hexadecanoyl, anteiso-C17) + fa12coa,Anteiso-C17:0 CoA Anteisoheptadecanoyl-CoA → CoA + 1,2-dianteisoheptadecanoyl-sn-glycerol 3-phosphate (14-methyl-hexadecanoyl, anteiso-C17) | cytosol | 2.3.1.51 | U99_RS12825 | -
DASYNAI17: anteisoheptadecanoyl-phosphatidate cytidylyltransferase | CTP + H+ + 1,2-dianteisoheptadecanoyl-sn-glycerol 3-phosphate (14-methyl-hexadecanoyl, anteiso-C17) → CDP-1,2-dianteisoheptadecanoylglycerol (14-methyl-hexadecanoyl, anteiso-C17) + Diphosphate | cytosol | 2.7.7.41 | U99_RS10730 | -
PGSAAI17: anteisoheptadecanoyl-CDPdiacylglycerolsn-glycerol-3-phosphate 3-phosphatidyltransferase | CDP-1,2-dianteisoheptadecanoylglycerol (14-methyl-hexadecanoyl, anteiso-C17) + Glycerol 3-phosphate → CMP + H+ + Phosphatidylglycerophosphate (14-methyl-hexadecanoyl, anteiso-C17) | cytosol | 2.7.8.5 | U99_RS10620 | -
PGPPAI17: anteisoheptadecanoyl-Phosphatidylglycerophosphate phosphohydrolase | H2O + Phosphatidylglycerophosphate (14-methyl-hexadecanoyl, anteiso-C17) → Phosphatidylglycerol (14-methyl-hexadecanoyl, anteiso-C17) + phosphate | cytosol | 3.1.3.27 | - | -
PSSAAI17: anteisoheptadecanoyl-CDPdiacylglycerol-serine O-phosphatidyltransferase | CDP-1,2-dianteisoheptadecanoylglycerol (14-methyl-hexadecanoyl, anteiso-C17) + L-serine → CMP + H+ + Phosphatidylserine (14-methyl-hexadecanoyl, anteiso-C17) | cytosol | 2.7.8.8 | - | -
PSDAI17: anteisoheptadecanoyl-phosphatidylserine decarboxylase | H+ + Phosphatidylserine (14-methyl-hexadecanoyl, anteiso-C17) → CO2 + Phosphatidylethanolamine (14-methyl-hexadecanoyl, anteiso-C17) | cytosol | 4.1.1.65 | - | -
PAAI17P: anteisoheptadecanoyl-phosphatidic acid phosphatase | H2O + 1,2-dianteisoheptadecanoyl-sn-glycerol 3-phosphate (14-methyl-hexadecanoyl, anteiso-C17) → 1,2-Dianteisoheptadecanoyl-sn-glycerol + phosphate | cytosol | 3.1.3.4 | - | -
AIHDUDPMG: anteisoheptadecanoyl-UDP-glucosyltransferase (monoglucosyl) | 1,2-Dianteisoheptadecanoyl-sn-glycerol + UDPglucose ⇌ H+ + Monoglucosyl-1,2 dianteisoheptadecanoylglycerol + UDP | cytosol | - | U99_RS08730 | -
AIHDUPDG: anteisoheptadecanoyl-UDP-glucosyltransferase (diglucosyl) | Monoglucosyl-1,2 dianteisoheptadecanoylglycerol + UDPglucose ⇌ Diglucosyl-1,2 dianteisoheptadecanoylglycerol + H+ + UDP | cytosol | - | U99_RS08730 | -
IAHDGK: anteisoheptadecanoyl-Diacylglycerol kinase | 1,2-Dianteisoheptadecanoyl-sn-glycerol + ATP → ADP + H+ + 1,2-dianteisoheptadecanoyl-sn-glycerol 3-phosphate (14-methyl-hexadecanoyl, anteiso-C17) | cytosol | 2.7.1.107 | U99_RS12100 | -
G3PATI14: isotetradecanoyl-glycerol-3-phosphate O-acyltransferase | Glycerol 3-phosphate + H+ + fa1coa,Iso-C14:0 CoA Isotetradecanoyl-CoA → 1-isotetradecanoyl-sn-glycerol 3-phosphate (12-methyl-tridecanoyl, iso-C14) + CoA | cytosol | 2.3.1.15 | U99_RS10260 and U99_RS10900 | -
ACOAAGPATI14: isotetradecanoyl-1-acylglycerol-3-phosphate O-acyltransferase | 1-isotetradecanoyl-sn-glycerol 3-phosphate (12-methyl-tridecanoyl, iso-C14) + fa1coa,Iso-C14:0 CoA Isotetradecanoyl-CoA → CoA + H+ + 1,2-diisotetradecanoyl-sn-glycerol 3-phosphate (12-methyl-tridecanoyl, iso-C14) | cytosol | 2.3.1.51 | U99_RS12825 | -
DASYNI14: isotetradecanoyl-phosphatidate cytidylyltransferase | CTP + H+ + 1,2-diisotetradecanoyl-sn-glycerol 3-phosphate (12-methyl-tridecanoyl, iso-C14) → CDP-1,2-diisotetradecanoylglycerol (12-methyl-tridecanoyl, iso-C14) + Diphosphate | cytosol | 2.7.7.41 | U99_RS10730 | -
PGSAI14: isotetradecanoyl-CDPdiacylglycerolsn-glycerol-3-phosphate 3-phosphatidyltransferase | CDP-1,2-diisotetradecanoylglycerol (12-methyl-tridecanoyl, iso-C14) + Glycerol 3-phosphate → CMP + H+ + Phosphatidylglycerophosphate (12-methyltridecanoyl, iso-C14) | cytosol | 2.7.8.5 | U99_RS10620 | -
G3PATI15: isopentadecanoyl-glycerol-3-phosphate O-acyltransferase | Glycerol 3-phosphate + H+ + fa3coa,Iso-C15:0 CoA Isopentadecanoyl-CoA → 1-isopentadecanoyl-sn-glycerol 3-phosphate (13-methyl-tetradecanoyl, iso-C15) + CoA | cytosol | 2.3.1.15 | U99_RS10260 and U99_RS10900 | -
ACOAAGPATI15: isopentadecanoyl-1-acylglycerol-3-phosphate O-acyltransferase | 1-isopentadecanoyl-sn-glycerol 3-phosphate (13-methyl-tetradecanoyl, iso-C15) + fa3coa,Iso-C15:0 CoA Isopentadecanoyl-CoA → CoA + H+ + 1,2-diisopentadecanoyl-sn-glycerol 3-phosphate (13-methyl-tetradecanoyl, iso-C15) | cytosol | 2.3.1.51 | U99_RS12825 | -
DASYNI15: isopentadecanoyl-phosphatidate cytidylyltransferase | CTP + H+ + 1,2-diisopentadecanoyl-sn-glycerol 3-phosphate (13-methyl-tetradecanoyl, iso-C15) → CDP-1,2-diisopentadecanoylglycerol (13-methyl-tetradecanoyl, iso-C15) + Diphosphate | cytosol | 2.7.7.41 | U99_RS10730 | -
PGSAI15: isopentadecanoyl-CDPdiacylglycerolsn-glycerol-3-phosphate 3-phosphatidyltransferase | CDP-1,2-diisopentadecanoylglycerol (13-methyl-tetradecanoyl, iso-C15) + Glycerol 3-phosphate → CMP + H+ + Phosphatidylglycerophosphate (13-methyltetradecanoyl, iso-C15) | cytosol | 2.7.8.5 | U99_RS10620 | -
G3PATI16: isohexadecanoyl-glycerol-3-phosphate O-acyltransferase | Glycerol 3-phosphate + H+ + fa6coa,Iso-C16:0 CoA Isohexadecanoyl-CoA → 1-isohexadecanoyl-sn-glycerol 3-phosphate (14-methyl-pentadecanoyl, iso-C16) + CoA | cytosol | 2.3.1.15 | U99_RS10900 and U99_RS10260 | -
ACOAAGPATI16: isohexadecanoyl-1-acylglycerol-3-phosphate O-acyltransferase | 1-isohexadecanoyl-sn-glycerol 3-phosphate (14-methyl-pentadecanoyl, iso-C16) + fa6coa,Iso-C16:0 CoA Isohexadecanoyl-CoA → CoA + H+ + 1,2-diisohexadecanoyl-sn-glycerol 3-phosphate (14-methyl-pentadecanoyl, iso-C16) | cytosol | 2.3.1.51 | U99_RS12825 | -
DASYNI16: isohexadecanoyl-phosphatidate cytidylyltransferase | CTP + H+ + 1,2-diisohexadecanoyl-sn-glycerol 3-phosphate (14-methyl-pentadecanoyl, iso-C16) → CDP-1,2-diisohexadecanoylglycerol (14-methyl-pentadecanoyl, iso-C16) + Diphosphate | cytosol | 2.7.7.41 | U99_RS10730 | -
PGSAI16: isohexadecanoyl-CDPdiacylglycerolsn-glycerol-3-phosphate 3-phosphatidyltransferase | CDP-1,2-diisohexadecanoylglycerol (14-methyl-pentadecanoyl, iso-C16) + Glycerol 3-phosphate → CMP + H+ + Phosphatidylglycerophosphate (14-methylpentadecanoyl, iso-C16) | cytosol | 2.7.8.5 | U99_RS10620 | -
G3PATI17: isoheptadecanoyl-glycerol-3-phosphate O-acyltransferase | Glycerol 3-phosphate + fa11coa, Iso-C17:0 CoA Isoheptadecanoyl-CoA → 1-isoheptadecanoyl-sn-glycerol 3-phosphate (15-methyl-hexadecanoyl, iso-C17) + CoA | cytosol | 2.3.1.15 | U99_RS10260 and U99_RS10900 | -
ACOAAGPATI17: isoheptadecanoyl-1-acylglycerol-3-phosphate O-acyltransferase | 1-isoheptadecanoyl-sn-glycerol 3-phosphate (15-methyl-hexadecanoyl, iso-C17) + fa11coa, Iso-C17:0 CoA Isoheptadecanoyl-CoA → CoA + 1,2-diisoheptadecanoyl-sn-glycerol 3-phosphate (15-methyl-hexadecanoyl, iso-C17) | cytosol | 2.3.1.51 | U99_RS12825 | -
DASYNI17: isoheptadecanoyl-phosphatidate cytidylyltransferase | CTP + H+ + 1,2-diisoheptadecanoyl-sn-glycerol 3-phosphate (15-methyl-hexadecanoyl, iso-C17) → CDP-1,2-diisoheptadecanoylglycerol (15-methyl-hexadecanoyl, iso-C17) + Diphosphate | cytosol | 2.7.7.41 | U99_RS10730 | -
PGSAI17: isoheptadecanoyl-CDPdiacylglycerolsn-glycerol-3-phosphate 3-phosphatidyltransferase | CDP-1,2-diisoheptadecanoylglycerol (15-methyl-hexadecanoyl, iso-C17) + Glycerol 3-phosphate → CMP + H+ + Phosphatidylglycerophosphate (15-methyl-hexadecanoyl, iso-C17) | cytosol | 2.7.8.5 | U99_RS10620 | -
PGPPI17: isoheptadecanoyl-Phosphatidylglycerophosphate phosphohydrolase | H2O + Phosphatidylglycerophosphate (15-methyl-hexadecanoyl, iso-C17) → Phosphatidylglycerol (15-methyl-hexadecanoyl, iso-C17) + phosphate | cytosol | 3.1.3.27 | - | -
PSSAI17: isoheptadecanoyl-CDPdiacylglycerol-serine O-phosphatidyltransferase | CDP-1,2-diisoheptadecanoylglycerol (15-methyl-hexadecanoyl, iso-C17) + L-serine → CMP + H+ + Phosphatidylserine (15-methyl-hexadecanoyl, iso-C17) | cytosol | 2.7.8.8 | - | -
PSDI17: isoheptadecanoyl-phosphatidylserine decarboxylase | H+ + Phosphatidylserine (15-methyl-hexadecanoyl, iso-C17) → CO2 + Phosphatidylethanolamine (15-methyl-hexadecanoyl, iso-C17) | cytosol | 4.1.1.65 | - | -
PAI17P: isoheptadecanoyl-phosphatidic acid phosphatase | H2O + 1,2-diisoheptadecanoyl-sn-glycerol 3-phosphate (15-methyl-hexadecanoyl, iso-C17) → 1,2-Diisoheptadecanoyl-sn-glycerol + phosphate | cytosol | 3.1.3.4 | - | -
IHDGK: isoheptadecanoyl-Diacylglycerol kinase | 1,2-Diisoheptadecanoyl-sn-glycerol + ATP → ADP + H+ + 1,2-diisoheptadecanoyl-sn-glycerol 3-phosphate (15-methyl-hexadecanoyl, iso-C17) | cytosol | 2.7.1.107 | U99_RS12100 | -
G3PCT: glycerol-3-phosphate cytidylyltransferase | CTP + Glycerol 3-phosphate + H+ → CDPglycerol + Diphosphate | cytosol | 2.7.7.39 | U99_RS07210 | -
G3PD1: Glycerol-3-Phosphate Dehydrogenase (NAD) | Glycerol 3-phosphate + NAD+ ⇌ Dihydroxyacetone phosphate + H+ + NADH | cytosol | 1.1.1.94 | U99_RS09665 | -
ALKP: Alkaline Phosphatase | Dihydroxyacetone phosphate + H2O → glycerone + phosphate | cytosol | 3.1.3.1 | U99_RS17110 | -
G3PD2: glycerol-3-phosphate dehydrogenase (NADP) | Glycerol 3-phosphate + NADP+ → Dihydroxyacetone phosphate + H+ + NADPH | cytosol | 1.1.1.94 | U99_RS09665 | -
G3PD5: glycerol-3-phosphate dehydrogenase (ubiquinone-8) | Glycerol 3-phosphate + Ubiquinone-8 → Dihydroxyacetone phosphate + Ubiquinol-8 | cytosol | 1.1.99.5 | U99_RS10535 | -
G3PD6: glycerol-3-phosphate dehydrogenase (menaquinone-8) | Glycerol 3-phosphate + Menaquinone 8 → Dihydroxyacetone phosphate + Menaquinol 8 | cytosol | 1.1.99.5 | U99_RS10535 | -
G3PD7: glycerol-3-phosphate dehydrogenase (demethylmenaquinone-8) | 2-Demethylmenaquinone 8 + Glycerol 3-phosphate → 2-Demethylmenaquinol 8 + Dihydroxyacetone phosphate | cytosol | 1.1.99.5 | U99_RS10535 | -
G3PD8i: glycerol 3 phosphate dehydrogenase FAD irreversible | FAD + Glycerol 3-phosphate → Dihydroxyacetone phosphate + FADH2 | cytosol | - | U99_RS10535 | -
PSSA180: Phosphatidylserine syntase (n-C18:0) | CDP-1,2-dioctadecanoylglycerol + L-serine → CMP + H+ + phosphatidylserine (dioctadecanoyl, n-C18:0) | cytosol | 2.7.8.8 | - | -
PSD180: Phosphatidylserine decarboxylase (n-C18:0) | H+ + phosphatidylserine (dioctadecanoyl, n-C18:0) → CO2 + phosphatidylethanolamine (dioctadecanoyl, n-C18:0) | cytosol | 4.1.1.65 | - | -
AIPDUDPMG: anteisopentadecanoyl-UDP-glucosyltransferase (monoglucosyl) | 1,2-Dianteisopentadecanoyl-sn-glycerol + UDPglucose ⇌ H+ + Monoglucosyl-1,2 dianteisopentadecanoylglycerol + UDP | cytosol | - | U99_RS08730 | -
AIPDUDPG: anteisopentadecanoyl-UDP-glucosyltransferase (diglucosyl) | Monoglucosyl-1,2 dianteisopentadecanoylglycerol + UDPglucose ⇌ Diglucosyl-1,2 dianteisopentadecanoylglycerol + H+ + UDP | cytosol | - | U99_RS08730 | -
APAT: apolipoprotein N acyl transferase | Acetyl-CoA + H2O + 2,3,4,5-Tetrahydrodipicolinate ⇌ N Acetyl L 2 amino 6 oxopimelate + CoA | cytosol | 2.3.1.- | 1158495.3.944.peg | -
CHCOAL: 6-carboxyhexanoate-CoA ligase | ATP + CoA + Pimelate → AMP + Pimeloyl-CoA + Diphosphate | cytosol | 6.2.1.14 | - | -
DAGK120: diacylglycerol kinase (n-C12:0) | 1,2-Diacyl-sn-glycerol (didodecanoyl, n-C12:0) + ATP → ADP + H+ + 1,2-didodecanoyl-sn-glycerol 3-phosphate | cytosol | 2.7.1.107 | U99_RS12100 | -
DAGK140: diacylglycerol kinase (n-C14:0) | 1,2-Diacyl-sn-glycerol (ditetradecanoyl, n-C14:0) + ATP → ADP + H+ + 1,2-ditetradecanoyl-sn-glycerol 3-phosphate | cytosol | 2.7.1.107 | U99_RS12100 | -
DAGK141: diacylglycerol kinase (n-C14:1) | 1,2-Diacyl-sn-glycerol (ditetradec-7-enoyl, n-C14:1) + ATP → ADP + H+ + 1,2-ditetradec-7-enoyl-sn-glycerol 3-phosphate | cytosol | 2.7.1.107 | U99_RS12100 | -
DAGK160: diacylglycerol kinase (n-C16:0) | 1,2-Diacyl-sn-glycerol (dihexadecanoyl, n-C16:0) + ATP → ADP + H+ + 1,2-dihexadecanoyl-sn-glycerol 3-phosphate | cytosol | 2.7.1.107 | U99_RS12100 | -
DAGK161: diacylglycerol kinase (n-C16:1) | 1,2-Diacyl-sn-glycerol (dihexadec-9-enoyl, n-C16:1) + ATP → ADP + H+ + 1,2-dihexadec-9-enoyl-sn-glycerol 3-phosphate | cytosol | 2.7.1.107 | U99_RS12100 | -
DAGK181: diacylglycerol kinase (n-C18:1) | 1,2-Diacyl-sn-glycerol (dioctadec-11-enoyl, n-C18:1) + ATP → ADP + H+ + 1,2-dioctadec-11-enoyl-sn-glycerol 3-phosphate | cytosol | 2.7.1.107 | U99_RS12100 | -
GPDDA1: Glycerophosphodiester Phosphodiesterase (Glycerophosphocholine) | sn-Glycero-3-phosphocholine + H2O → Choline + Glycerol 3-phosphate + H+ | cytosol | 3.1.4.2, 3.1.4.46 | (U99_RS17725 or U99_RS09255) or (U99_RS12795 or U99_RS08455 or U99_RS04895) | -
IAPDGK: anteisopentadecanoyl-Diacylglycerol kinase | 1,2-Dianteisopentadecanoyl-sn-glycerol + ATP → ADP + H+ + 1,2-dianteisopentadecanoyl-sn-glycerol 3-phosphate (12-methyl-tetradecanoyl, anteiso-C15) | cytosol | 2.7.1.107 | U99_RS12100 | -
IHXDGK: isohexadecanoyl-Diacylglycerol kinase | 1,2-Diisohexadecanoyl-sn-glycerol + ATP → ADP + H+ + 1,2-diisohexadecanoyl-sn-glycerol 3-phosphate (14-methyl-pentadecanoyl, iso-C16) | cytosol | 2.7.1.107 | U99_RS12100 | -
IPDGK: isopentadecanoyl-Diacylglycerol kinase | 1,2-Diisopentadecanoyl-sn-glycerol + ATP → ADP + H+ + 1,2-diisopentadecanoyl-sn-glycerol 3-phosphate (13-methyl-tetradecanoyl, iso-C15) | cytosol | 2.7.1.107 | U99_RS12100 | -
ITDGK: isotetradecanoyl-Diacylglycerol kinase | 1,2-Diisotetradecanoyl-sn-glycerol + ATP → ADP + H+ + 1,2-diisotetradecanoyl-sn-glycerol 3-phosphate (12-methyl-tridecanoyl, iso-C14) | cytosol | 2.7.1.107 | U99_RS12100 | -
LPLIPAL1E120: Lysophospholipase L1 (2-acylglycerophosphoethanolamine, n-C12:0) | 1-Acyl-sn-glycero-3-phosphoethanolamine (n-C12:0) + H2O → laurate + sn-Glycero-3-phosphoethanolamine + H+ | cytosol | 3.1.1.5 | U99_RS10530 or U99_RS13015 | -
GPDDA2: Glycerophosphodiester phosphodiesterase (Glycerophosphoethanolamine) | sn-Glycero-3-phosphoethanolamine + H2O → Ethanolamine + Glycerol 3-phosphate + H+ | cytosol | 3.1.4.46 | (U99_RS17725 or U99_RS09255) or (U99_RS12795 or U99_RS04895 or U99_RS08455) | -
LPLIPAL1E140: Lysophospholipase L1 (2-acylglycerophosphoethanolamine, n-C14:0) | 1-Acyl-sn-glycero-3-phosphoethanolamine (n-C14:0) + H2O → sn-Glycero-3-phosphoethanolamine + H+ + tetradecanoate (n-C14:0) | cytosol | 3.1.1.5 | U99_RS10530 or U99_RS13015 | -
LPLIPAL1E141: Lysophospholipase L1 (2-acylglycerophosphoethanolamine, n-C14:1) | 1-Acyl-sn-glycero-3-phosphoethanolamine (n-C14:1) + H2O → sn-Glycero-3-phosphoethanolamine + H+ + tetradecenoate (n-C14:1) | cytosol | 3.1.1.5 | U99_RS13015 or U99_RS10530 | -
LPLIPAL1E160: Lysophospholipase L1 (2-acylglycerophosphoethanolamine, n-C16:0) | 1-Acyl-sn-glycero-3-phosphoethanolamine (n-C16:0) + H2O → sn-Glycero-3-phosphoethanolamine + H+ + Hexadecanoate (n-C16:0) | cytosol | 3.1.1.5 | U99_RS10530 or U99_RS13015 | -
LPLIPAL1E161: Lysophospholipase L1 (2-acylglycerophosphoethanolamine, n-C16:1) | 1-Acyl-sn-glycero-3-phosphoethanolamine (n-C16:1) + H2O → sn-Glycero-3-phosphoethanolamine + H+ + Hexadecenoate (n-C16:1) | cytosol | 3.1.1.5 | U99_RS10530 or U99_RS13015 | -
LPLIPAL1E180: Lysophospholipase L1 (2-acylglycerophosphoethanolamine, n-C18:0) | 1-Acyl-sn-glycero-3-phosphoethanolamine (n-C18:0) + H2O → sn-Glycero-3-phosphoethanolamine + H+ + octadecanoate (n-C18:0) | cytosol | 3.1.1.5 | U99_RS13015 or U99_RS10530 | -
LPLIPAL1E181: Lysophospholipase L1 (2-acylglycerophosphoethanolamine, n-C18:1) | 1-Acyl-sn-glycero-3-phosphoethanolamine (n-C18:1) + H2O → sn-Glycero-3-phosphoethanolamine + H+ + octadecenoate (n-C18:1) | cytosol | 3.1.1.5 | U99_RS10530 or U99_RS13015 | -
LPLIPAL1G120: Lysophospholipase L1 (2-acylglycerophosphoglycerol, n-C12:0) | 1-Acyl-sn-glycero-3-phosphoglycerol (n-C12:0) + H2O → laurate + Glycerophosphoglycerol + H+ | cytosol | 3.1.1.5 | U99_RS10530 or U99_RS13015 | -
GPDDA4: Glycerophosphodiester phosphodiesterase (Glycerophosphoglycerol) | Glycerophosphoglycerol + H2O → Glycerol 3-phosphate + Glycerol + H+ | cytosol | 3.1.4.46 | (U99_RS09255 or U99_RS17725) or (U99_RS12795 or U99_RS04895 or U99_RS08455) | -
LPLIPAL1G140: Lysophospholipase L1 (2-acylglycerophosphoglycerol, n-C14:0) | 1-Acyl-sn-glycero-3-phosphoglycerol (n-C14:0) + H2O → Glycerophosphoglycerol + H+ + tetradecanoate (n-C14:0) | cytosol | 3.1.1.5 | U99_RS10530 or U99_RS13015 | -
LPLIPAL1G141: Lysophospholipase L1 (2-acylglycerophosphoglycerol, n-C14:1) | 1-Acyl-sn-glycero-3-phosphoglycerol (n-C14:1) + H2O → Glycerophosphoglycerol + H+ + tetradecenoate (n-C14:1) | cytosol | 3.1.1.5 | U99_RS13015 or U99_RS10530 | -
LPLIPAL1G160: Lysophospholipase L1 (2-acylglycerophosphoglycerol, n-C16:0) | 1-Acyl-sn-glycero-3-phosphoglycerol (n-C16:0) + H2O → Glycerophosphoglycerol + H+ + Hexadecanoate (n-C16:0) | cytosol | 3.1.1.5 | U99_RS13015 or U99_RS10530 | -
LPLIPAL1G161: Lysophospholipase L1 (2-acylglycerophosphoglycerol, n-C16:1) | 1-Acyl-sn-glycero-3-phosphoglycerol (n-C16:1) + H2O → Glycerophosphoglycerol + H+ + Hexadecenoate (n-C16:1) | cytosol | 3.1.1.5 | U99_RS13015 or U99_RS10530 | -
LPLIPAL1G180: Lysophospholipase L1 (2-acylglycerophosphoglycerol, n-C18:0) | 1-Acyl-sn-glycero-3-phosphoglycerol (n-C18:0) + H2O → Glycerophosphoglycerol + H+ + octadecanoate (n-C18:0) | cytosol | 3.1.1.5 | U99_RS13015 or U99_RS10530 | -
LPLIPAL1G181: Lysophospholipase L1 (2-acylglycerophosphoglycerol, n-C18:1) | 1-Acyl-sn-glycero-3-phosphoglycerol (n-C18:1) + H2O → Glycerophosphoglycerol + H+ + octadecenoate (n-C18:1) | cytosol | 3.1.1.5 | U99_RS10530 or U99_RS13015 | -
LPLIPAL2A120: Lysophospholipase L2 (2-acylglycerophosphotidate, n-C12:0) | 2-dodecanoyl-sn-glycerol 3-phosphate + H2O → laurate + Glycerol 3-phosphate + 2 H+ | cytosol | 3.1.1.5 | U99_RS13015 or U99_RS10530 | -
LPLIPAL2A140: Lysophospholipase L2 (2-acylglycerophosphotidate, n-C14:0) | 2-tetradecanoyl-sn-glycerol 3-phosphate + H2O → Glycerol 3-phosphate + 2 H+ + tetradecanoate (n-C14:0) | cytosol | 3.1.1.5 | U99_RS10530 or U99_RS13015 | -
LPLIPAL2A141: Lysophospholipase L2 (2-acylglycerophosphotidate, n-C14:1) | 2-tetradec-7-enoyl-sn-glycerol 3-phosphate + H2O → Glycerol 3-phosphate + 2 H+ + tetradecenoate (n-C14:1) | cytosol | 3.1.1.5 | U99_RS13015 or U99_RS10530 | -
LPLIPAL2A160: Lysophospholipase L2 (2-acylglycerophosphotidate, n-C16:0) | 2-hexadecanoyl-sn-glycerol 3-phosphate + H2O → Glycerol 3-phosphate + 2 H+ + Hexadecanoate (n-C16:0) | cytosol | 3.1.1.5 | U99_RS10530 or U99_RS13015 | -
LPLIPAL2A161: Lysophospholipase L2 (2-acylglycerophosphotidate, n-C16:1) | 2-hexadec-9-enoyl-sn-glycerol 3-phosphate + H2O → Glycerol 3-phosphate + 2 H+ + Hexadecenoate (n-C16:1) | cytosol | 3.1.1.5 | U99_RS13015 or U99_RS10530 | -
LPLIPAL2A180: Lysophospholipase L2 (2-acylglycerophosphotidate, n-C18:0) | 2-octadecanoyl-sn-glycerol 3-phosphate + H2O → Glycerol 3-phosphate + 2 H+ + octadecanoate (n-C18:0) | cytosol | 3.1.1.5 | U99_RS13015 or U99_RS10530 | -
LPLIPAL2A181: Lysophospholipase L2 (2-acylglycerophosphotidate, n-C18:1) | 2-octadec-11-enoyl-sn-glycerol 3-phosphate + H2O → Glycerol 3-phosphate + 2 H+ + octadecenoate (n-C18:1) | cytosol | 3.1.1.5 | U99_RS13015 or U99_RS10530 | -
LPLIPAL2E120: Lysophospholipase L2 (2-acylglycerophosphoethanolamine, n-C12:0) | 2-Acyl-sn-glycero-3-phosphoethanolamine (n-C12:0) + H2O → laurate + sn-Glycero-3-phosphoethanolamine + H+ | cytosol | 3.1.1.5 | U99_RS10530 or U99_RS13015 | -
LPLIPAL2E140: Lysophospholipase L2 (2-acylglycerophosphoethanolamine, n-C14:0) | 2-Acyl-sn-glycero-3-phosphoethanolamine (n-C14:0) + H2O → sn-Glycero-3-phosphoethanolamine + H+ + tetradecanoate (n-C14:0) | cytosol | 3.1.1.5 | U99_RS13015 or U99_RS10530 | -
LPLIPAL2E141: Lysophospholipase L2 (2-acylglycerophosphoethanolamine, n-C14:1) | 2-Acyl-sn-glycero-3-phosphoethanolamine (n-C14:1) + H2O → sn-Glycero-3-phosphoethanolamine + H+ + tetradecenoate (n-C14:1) | cytosol | 3.1.1.5 | U99_RS13015 or U99_RS10530 | -
LPLIPAL2E160: Lysophospholipase L2 (2-acylglycerophosphoethanolamine, n-C16:0) | 2-Acyl-sn-glycero-3-phosphoethanolamine (n-C16:0) + H2O → sn-Glycero-3-phosphoethanolamine + H+ + Hexadecanoate (n-C16:0) | cytosol | 3.1.1.5 | U99_RS10530 or U99_RS13015 | -
LPLIPAL2E161: Lysophospholipase L2 (2-acylglycerophosphoethanolamine, n-C16:1) | 2-Acyl-sn-glycero-3-phosphoethanolamine (n-C16:1) + H2O → sn-Glycero-3-phosphoethanolamine + H+ + Hexadecenoate (n-C16:1) | cytosol | 3.1.1.5 | U99_RS10530 or U99_RS13015 | -
LPLIPAL2E180: Lysophospholipase L2 (2-acylglycerophosphoethanolamine, n-C18:0) | 2-Acyl-sn-glycero-3-phosphoethanolamine (n-C18:0) + H2O → sn-Glycero-3-phosphoethanolamine + H+ + octadecanoate (n-C18:0) | cytosol | 3.1.1.5 | U99_RS13015 or U99_RS10530 | -
LPLIPAL2E181: Lysophospholipase L2 (2-acylglycerophosphoethanolamine, n-C18:1) | 2-Acyl-sn-glycero-3-phosphoethanolamine (n-C18:1) + H2O → sn-Glycero-3-phosphoethanolamine + H+ + octadecenoate (n-C18:1) | cytosol | 3.1.1.5 | U99_RS10530 or U99_RS13015 | -
LPLIPAL2G120: Lysophospholipase L2 (2-acylglycerophosphoglycerol, n-C12:0) | 2-Acyl-sn-glycero-3-phosphoglycerol (n-C12:0) + H2O → laurate + Glycerophosphoglycerol + H+ | cytosol | 3.1.1.5 | U99_RS10530 or U99_RS13015 | -
LPLIPAL2G140: Lysophospholipase L2 (2-acylglycerophosphoglycerol, n-C14:0) | 2-Acyl-sn-glycero-3-phosphoglycerol (n-C14:0) + H2O → Glycerophosphoglycerol + H+ + tetradecanoate (n-C14:0) | cytosol | 3.1.1.5 | U99_RS10530 or U99_RS13015 | -
LPLIPAL2G141: Lysophospholipase L2 (2-acylglycerophosphoglycerol, n-C14:1) | 2-Acyl-sn-glycero-3-phosphoglycerol (n-C14:1) + H2O → Glycerophosphoglycerol + H+ + tetradecenoate (n-C14:1) | cytosol | 3.1.1.5 | U99_RS13015 or U99_RS10530 | -
LPLIPAL2G160: Lysophospholipase L2 (2-acylglycerophosphoglycerol, n-C16:0) | 2-Acyl-sn-glycero-3-phosphoglycerol (n-C16:0) + H2O → Glycerophosphoglycerol + H+ + Hexadecanoate (n-C16:0) | cytosol | 3.1.1.5 | U99_RS10530 or U99_RS13015 | -
LPLIPAL2G161: Lysophospholipase L2 (2-acylglycerophosphoglycerol, n-C16:1) | 2-Acyl-sn-glycero-3-phosphoglycerol (n-C16:1) + H2O → Glycerophosphoglycerol + H+ + Hexadecenoate (n-C16:1) | cytosol | 3.1.1.5 | U99_RS10530 or U99_RS13015 | -
LPLIPAL2G180: Lysophospholipase L2 (2-acylglycerophosphoglycerol, n-C18:0) | 2-Acyl-sn-glycero-3-phosphoglycerol (n-C18:0) + H2O → Glycerophosphoglycerol + H+ + octadecanoate (n-C18:0) | cytosol | 3.1.1.5 | U99_RS10530 or U99_RS13015 | -
LPLIPAL2G181: Lysophospholipase L2 (2-acylglycerophosphoglycerol, n-C18:1) | 2-Acyl-sn-glycero-3-phosphoglycerol (n-C18:1) + H2O → Glycerophosphoglycerol + H+ + octadecenoate (n-C18:1) | cytosol | 3.1.1.5 | U99_RS10530 or U99_RS13015 | -